Cardiolipin Biosynthesis CL(22:5(4Z,7Z,10Z,13Z,16Z)/16:0/18:4(6Z,9Z,12Z,15Z)/18:1(9Z)) (SMP0233914)

Organism: Homo sapiens
Category: Metabolite Pathway / Metabolic

Reactions among these elements
1. Cytidine triphosphate + PA(22:5(4Z,7Z,10Z,13Z,16Z)/16:0) => Pyrophosphate + CDP-DG(22:5(4Z,7Z,10Z,13Z,16Z)/16:0); enzyme: Phosphatidate cytidylyltransferase 2 (CDS2)
2. Dihydroxyacetone phosphate + NADH => Glycerol 3-phosphate + NAD; enzyme: Glycerol-3-phosphate dehydrogenase [NAD(+)], cytoplasmic (GPD1)
3. CDP-DG(22:5(4Z,7Z,10Z,13Z,16Z)/16:0) + Glycerol 3-phosphate => PGP(22:5(4Z,7Z,10Z,13Z,16Z)/16:0) + Cytidine monophosphate; enzyme: CDP-diacylglycerol--glycerol-3-phosphate 3-phosphatidyltransferase, mitochondrial (PGS1)
4. Osbondoyl-CoA + Glycerol 3-phosphate => Coenzyme A + LysoPA(22:5(4Z,7Z,10Z,13Z,16Z)/0:0); enzyme: Glycerol-3-phosphate acyltransferase (GPAM)

Proteins
Glycerol-3-phosphate dehydrogenase [NAD(+)], cytoplasmic (GPD1, P21695); 1-Acyl-sn-glycerol-3-phosphate acyltransferase epsilon (AGPAT5, Q9NUQ2); Phosphatidate cytidylyltransferase 2 (CDS2, O95674); CDP-diacylglycerol--glycerol-3-phosphate 3-phosphatidyltransferase, mitochondrial (PGS1, Q32NB8); Phosphatidylglycerophosphatase and protein-tyrosine phosphatase 1 (PTPMT1, Q8WUK0); Cardiolipin synthase (CRLS1, Q9UJA2); Glycerol-3-phosphate acyltransferase

Genes in the diagram
GPAM

Metabolites
CDP-DG(22:5(4Z,7Z,10Z,13Z,16Z)/16:0); Coenzyme A; Cytidine monophosphate; Cytidine triphosphate; Dihydroxyacetone phosphate; Glycerol 3-phosphate; Hydrogen Ion; LysoPA(22:5(4Z,7Z,10Z,13Z,16Z)/0:0); NAD; NADH; Osbondoyl-CoA; PA(22:5(4Z,7Z,10Z,13Z,16Z)/16:0); PG(16:0/16:0); PGP(22:5(4Z,7Z,10Z,13Z,16Z)/16:0); Phosphate; Pyrophosphate; Water

Description
Cardiolipin (CL) is an important component of the inner mitochondrial membrane where it constitutes about 20% of the total lipid composition. It is essential for the optimal function of numerous enzymes that are involved in mitochondrial energy metabolism (Wikipedia). Cardiolipin biosynthesis occurs mainly in the mitochondria, but there also exists an alternative synthesis route for CDP-diacylglycerol that takes place in the endoplasmic reticulum. This second route may supplement this pathway. All membrane-localized enzymes are coloured dark green in the image. First, dihydroxyacetone phosphate (or glycerone phosphate) from glycolysis is used by the cytosolic enzyme glycerol-3-phosphate dehydrogenase [NAD(+)] to synthesize sn-glycerol 3-phosphate. Second, the mitochondrial outer membrane enzyme glycerol-3-phosphate acyltransferase esterifies an acyl-group to the sn-1 position of sn-glycerol 3-phosphate to form 1-acyl-sn-glycerol 3-phosphate (lysophosphatidic acid or LPA). Third, the enzyme 1-acyl-sn-glycerol-3-phosphate acyltransferase converts LPA into phosphatidic acid (PA or 1,2-diacyl-sn-glycerol 3-phosphate) by esterifying an acyl-group to the sn-2 position of the glycerol backbone. PA is then transferred to the inner mitochondrial membrane to continue cardiolipin synthesis. Fourth, magnesium-dependent phosphatidate cytidylyltransferase catalyzes the conversion of PA into CDP-diacylglycerol. Fifth, CDP-diacylglycerol--glycerol-3-phosphate 3-phosphatidyltransferase synthesizes phosphatidylglycerophosphate (PGP). Sixth, phosphatidylglycerophosphatase and protein-tyrosine phosphatase dephosphorylates PGP to form phosphatidylglycerol (PG). Last, cardiolipin synthase catalyzes the synthesis of cardiolipin by transferring a phosphatidyl group from a second CDP-diacylglycerol to PG. It requires a divalent metal cation cofactor.

References
PMID 16678169, PMID 21173190, PMID 22409430, PMID 18238778, PMID 16460752, PMID 24549054, PMID 7772607, PMID 14702039, PMID 17974005